Exchange and demand reactions in Turicimonas muris YL45
Subsystem of EMBL GEMs Turicimonas muris YL45, a genome-scale metabolic model of Turicimonas muris YL45. It holds 127 reactions.

Boundary reactions, extracellular space, both ways: H2O; H+; 2-Phosphoglycolate; L-Leucine; 3 Hydroxyphenylacetic acid; L-alanine-D-glutamate-meso-2,6-diaminoheptanedioate; 4-Aminobenzoate; L-Alanine; Chloride; 5-Methylthio-D-ribose; 4-Aminobutanoate; Acetaldehyde; Acetate; Phosphate; Ammonium; Adenine; Agmatine; 2-Oxoglutarate; L-Malate; D-Alanyl-D-alanine; L-Asparagine; D-Alanine; L-Glutamine; Glycine; L-Serine; L-Threonine; Allantoin; Cys-Gly; N-Acetyl-D-glucosamine(anhydrous)N-Acetylmuramic acid; D Arabinose; Fe3+; L-Lysine; Ornithine; L-Aspartate; Potassium; L-Proline; Beta-Alanine; Cellobiose; Methanol; Butyrate (n-C4:0); Benzoate; Calcium; Citrate; Magnesium; Mn2+; Co2+; Zinc; Succinate; Formate; Cold adapted KDO(2)-lipid (A); Oxalate; CO2; Core oligosaccharide lipid A; Cu2+; O2; L-Glutamate; Decanoate (n-C10:0); Dodecanoate (n-C12:0); Dimethyl sulfide; Dimethyl sulfoxide; Phosphoethanolamine KDO(2)-lipid (A); Hexadecanoate (n-C16:0); Hexadecenoate (n-C16:1); Octadecanoate (n-C18:0); Octadecenoate (n-C18:1); Tetradecanoate (n-C14:0); Ethanol; H2; Fe2+; D-Fructose; Fumarate; D-Glucose 1-phosphate; Beta D-Galactose; D-Glucuronate; Glycerol 3-phosphate; Glycerol; Guanine; Hydrogen sulfide; Protoheme; 4-Hydroxyphenylacetate; Hypoxanthine; Indole 3 acetaldehyde; L-Isoleucine; KDO(2)-lipid IV(A); KDO(2)-lipid (A); Hepta-acylated core oligosaccharide lipid A (E. coli); Hepta-acylated KDO(2)-lipid (A); L-Lactate; D-Malate; D-Mannose 1-phosphate; D-Mannose 6-phosphate; L-Methionine; Molybdate; Methanesulfonate; Nitrite; Nitrate; Nitric oxide; Oxaloacetate; Undecaprenyl diphosphate galactose-rhamnose-mannose-abequose-acetyl; Octanoate (n-C8:0); Orotate; (R)-Pantothenate; Propionate (n-C3:0); L-Prolinylglycine; Putrescine; Pyridoxine; Pyruvate; Sulfate; L-Tryptophan; L-Valine; Ribitol; Spermidine; D-Ribose; Sulfur; D-tartrate; Thiamin; Thymine; Trimethylamine; Trimethylamine N-oxide; Toluene; Thiosulfate; Tetradecenoate (n-C14:1); Uracil.

Boundary reactions, cytosol, leaves the system: 4-Hydroxy-benzyl alcohol; 5'-deoxyribose; Bis-molybdopterin guanine dinucleotide; Lipoate (protein bound).